One subsystem of Clostridium difficile R20291 (klfurtado/2024_Cdiff_Mucus_Paper), a genome-scale metabolic model of Clostridioides difficile R20291: 20 reactions and 23 genes.
The model file names no subsystems; reactions are grouped by the subsystem or pathway that their identifiers have in BiGG, VMH, KEGG or MetaCyc, so a group may be only a fragment of its pathway.

- ATP + L-Alanine + 0.05 RNA transcription → PPi + AMP + H+ + L-Alanyl-tRNA in the cytosol. L-Alanine:tRNA(Ala) ligase (AMP-forming) (EC 6.1.1.7), encoded by 645463.3.peg.1199.
- ATP + L-Arginine + 0.05 RNA transcription → PPi + AMP + H+ + L-Arginyl-tRNA in the cytosol. L-Arginine:tRNA(Arg) ligase (AMP-forming) (EC 6.1.1.19), encoded by 645463.3.peg.693.
- ATP + L-Asparagine + 0.05 RNA transcription → PPi + AMP + H+ + Asn-tRNA(Asn) in the cytosol. L-Asparagine:tRNA(Asn) ligase (AMP-forming) (EC 6.1.1.22), encoded by 645463.3.peg.2293.
- ATP + L-Aspartate + 0.05 RNA transcription → PPi + AMP + H+ + L-Aspartyl-tRNA(Asp) in the cytosol. L-Aspartate:tRNA(Asp) ligase (AMP-forming) (EC 6.1.1.12, 6.1.1.23), encoded by 645463.3.peg.2788.
- ATP + L-Cysteine + 0.05 RNA transcription → PPi + AMP + H+ + L-Cysteinyl-tRNA(Cys) in the cytosol. L-Cysteine:tRNA(Cys) ligase (AMP-forming) (EC 6.1.1.16), encoded by 645463.3.peg.54.
- ATP + L-Glutamine + 0.05 RNA transcription → PPi + AMP + H+ + Gln-tRNA(Gln) in the cytosol. L-Glutamine:tRNA(Gln) ligase (AMP-forming) (EC 6.1.1.18), encoded by 645463.3.peg.2106.
- ATP + L-Glutamate + 0.05 RNA transcription → PPi + AMP + H+ + Glu-tRNA(Gln) in the cytosol. L-Glutamate:tRNA(Gln) ligase (AMP-forming) (EC 6.1.1.24), encoded by 645463.3.peg.52.
- ATP + Glycine + 0.05 RNA transcription → PPi + AMP + H+ + Glycyl-tRNA(Gly) in the cytosol. Glycine:tRNA(Gly) ligase (AMP-forming) (EC 6.1.1.14), encoded by 645463.3.peg.2479 and 645463.3.peg.2480.
- ATP + L-Histidine + 0.05 RNA transcription → PPi + AMP + H+ + L-Histidyl-tRNA(His) in the cytosol. L-Histidine:tRNA(His) ligase (AMP-forming) (EC 6.1.1.21), encoded by 645463.3.peg.2789.
- ATP + L-Isoleucine + 0.05 RNA transcription → PPi + AMP + H+ + L-Isoleucyl-tRNA(Ile) in the cytosol. L-Isoleucine:tRNA(Ile) ligase (AMP-forming) (EC 6.1.1.5), encoded by 645463.3.peg.2662.
- ATP + L-Leucine + 0.05 RNA transcription → PPi + AMP + H+ + L-Leucyl-tRNA in the cytosol. L-Leucine:tRNA(Leu) ligase (AMP-forming) (EC 6.1.1.4), encoded by 645463.3.peg.2569.
- ATP + L-Lysine + 0.05 RNA transcription → PPi + AMP + H+ + L-Lysyl-tRNA in the cytosol. L-Lysine:tRNALys ligase (AMP-forming) (EC 6.1.1.6), encoded by 645463.3.peg.3595.
- ATP + L-Methionine + 0.05 RNA transcription → PPi + AMP + H+ + L-Methionyl-tRNA in the cytosol. L-Methionine:tRNAMet ligase (AMP-forming) (EC 6.1.1.10), encoded by 645463.3.peg.3581.
- ATP + L-Phenylalanine + 0.05 RNA transcription → PPi + AMP + H+ + L-Phenylalanyl-tRNA(Phe) in the cytosol. L-Phenylalanine:tRNA(Ala) ligase (AMP-forming) (EC 6.1.1.20), encoded by 645463.3.peg.681 and 645463.3.peg.682.
- ATP + L-Proline + 0.05 RNA transcription → PPi + AMP + H+ + L-Prolyl-tRNA(Pro) in the cytosol. L-Proline:tRNA(Pro) ligase (AMP-forming) (EC 6.1.1.15), encoded by 645463.3.peg.50.
- ATP + L-Serine + 0.05 RNA transcription → PPi + AMP + H+ + L-Seryl-tRNA(Ser) in the cytosol. L-Serine:tRNA(Ser) ligase (AMP-forming) (EC 6.1.1.11), encoded by 645463.3.peg.14 or 645463.3.peg.2893.
- ATP + L-Threonine + 0.05 RNA transcription → PPi + AMP + H+ + L-Threonyl-tRNA(Thr) in the cytosol. L-Threonine:tRNA(Thr) ligase (AMP-forming) (EC 6.1.1.3), encoded by 645463.3.peg.530.
- ATP + L-Tryptophan + 0.05 RNA transcription → PPi + AMP + H+ + L-Tryptophanyl-tRNA(Trp) in the cytosol. L-Tryptophan -tRNA(Trp) ligase (AMP-forming) (EC 6.1.1.2), encoded by 645463.3.peg.2653.
- ATP + L-Tyrosine + 0.05 RNA transcription → PPi + AMP + H+ + L-Tyrosyl-tRNA(Tyr) in the cytosol. L-Tyrosine:tRNA(Tyr) ligase (AMP-forming) (EC 6.1.1.1), encoded by 645463.3.peg.1451.
- ATP + L-Valine + 0.05 RNA transcription → PPi + AMP + H+ + L-Valyl-tRNA(Val) in the cytosol. L-Valine:tRNAVal ligase (AMP-forming) (EC 6.1.1.9), encoded by 645463.3.peg.3307.

Subsystem: Aminoacyl-tRNA biosynthesis